Cofactor and Prosthetic Group Biosynthesis in Bifidobacterium pseudolongum PV8-2
Subsystem of KBase model GCF_000800475.2, a genome-scale metabolic model of Bifidobacterium pseudolongum PV8-2. It holds 4 reactions and 1 gene.
The model file names no subsystems; reactions are grouped by the subsystem or pathway that their identifiers have in BiGG, VMH, KEGG or MetaCyc, so a group may be only a fragment of its pathway.

- NADH + H+ + 2-C-methyl-D-erythritol2-4-cyclodiphosphate → H2O + NAD + 1-Hydroxy-2-methyl-2-butenyl 4-diphosphate in the cytosol. 2C-methyl-D-erythritol 2,4 cyclodiphosphate dehydratase, encoded by AH67_RS06580.
- S-Adenosyl-L-methionine + 2-Demethylmenaquinone 8 → S-Adenosyl-homocysteine + H+ + Menaquinone 8 in the cytosol. S-adenosylmethione:2-demethylmenaquinone methyltransferase, no gene assigned.
- H2O + NAD + AIR → NADH + 2 Formate + 4 H+ + 4-Amino-5-phosphomethyl-2-methylpyrimidine in the cytosol. 4-amino-2-methyl-5-phosphomethylpyrimidine synthetase, no gene assigned.
- ATP + L-Tyrosine + L-Cysteine + 1-deoxy-D-xylulose5-phosphate → H2O + CO2 + PPi + AMP + L-Alanine + 2 H+ + 4-Methyl-5--2-phosphoethyl-thiazole + 4-Hydroxy-benzylalcohol in the cytosol. thiazole phosphate synthesis, no gene assigned.